Butanoate metabolism in Escherichia coli EC1856
Subsystem of AGORA2 Escherichia coli EC1856, a genome-scale metabolic model of Escherichia coli EC1856, version 2.01. It holds 8 reactions and 7 genes.

reaction | equation | compartment | EC | gene rule | PMID
(S)-3-Hydroxybutanoyl-coa[c] 3-epimerase | (S)-3-hydroxybutanoyl-CoA(4-) ⇌ (R)-3-hydroxybutanoyl-CoA(4-) | cytosol | 5.1.2.3 | (ECEC1856_RS11010 or ECEC1856_RS03200) or (ECEC1856_RS03200 or ECEC1856_RS11010) | -
Acetyl-CoA:acetoacetyl-CoA transferase, reversible | Acetoacetyl-CoA + Acetate ⇌ Acetoacetate + Acetyl-CoA | cytosol | 2.8.3.8 | ECEC1856_RS15030 and ECEC1856_RS15030 | -
Acetyl-CoA:butyrate-CoA transferase, reversible | Acetate + Butanoyl-CoA ⇌ Acetyl-CoA + Butyrate | cytosol | 2.8.3.8 | ECEC1856_RS15030 and ECEC1856_RS15030 | -
glutaryl-CoA dehydrogenase | Flavin adenine dinucleotide oxidized + glutaryl-CoA(5-) + proton → crotonoyl-CoA(4-) + Carbon dioxide + Flavin adenine dinucleotide reduced | cytosol | 1.3.8.6 | - | -
acyl-CoA dehydrogenase (butanoyl-CoA) | crotonoyl-CoA(4-) + proton + Nicotinamide adenine dinucleotide - reduced ⇌ Butanoyl-CoA + Nicotinamide adenine dinucleotide | cytosol | 1.3.8.1 | ECEC1856_RS24120 | -
malate decarboxylating oxidoreductase (decarboxylating) | D-Malate + Nicotinamide adenine dinucleotide → Carbon dioxide + Nicotinamide adenine dinucleotide - reduced + Pyruvate | cytosol | 1.1.1.83 | ECEC1856_RS14490 and ECEC1856_RS14490 | -
succinate-semialdehyde dehydrogenase (NAD), reversible | Water + Nicotinamide adenine dinucleotide + Succinic semialdehyde ⇌ 2 proton + Nicotinamide adenine dinucleotide - reduced + Succinate | cytosol | 1.2.1.16, 1.2.1.24 | ECEC1856_RS16105 | -
succinate-semialdehyde dehydrogenase (NADP), reversible | Water + Nicotinamide adenine dinucleotide phosphate + Succinic semialdehyde ⇌ 2 proton + Nicotinamide adenine dinucleotide phosphate - reduced + Succinate | cytosol | 1.2.1.16 | ECEC1856_RS09290 | -